A KEGG organism pathway
Organism: Sphingomonas sanguinis (Prokaryotes > Bacteria > Alphaproteobacteria > Sphingomonas) (part 8 of 8)
The steps and any description are KEGG's general ones. This genome's genes are matched to them by orthology.

[Further reactions]
* Glutathione <=> (5-L-Glutamyl)-L-amino acid. Glutathione + L-Amino acid <=> Cys-Gly + (5-L-Glutamyl)-L-amino acid (R01262, EC 2.3.2.2). Catalysed by gamma-glutamyltranspeptidase / glutathione hydrolase: ggt.
* Glutathione <=> R-S-Glutathione. RX + Glutathione <=> Halide + R-S-Glutathione (R03522, EC 2.5.1.18). Catalysed by glutathione S-transferase: KV697_00640, KV697_03345, KV697_03815, KV697_07570, KV697_11615, KV697_14325, KV697_15100, KV697_18070, KV697_18740.
* R-S-Glutathione <=> R-S-Cysteinylglycine. R-S-Glutathione + H2O <=> R-S-Cysteinylglycine + L-Glutamate (R03916, EC 2.3.2.2). Catalysed by gamma-glutamyltranspeptidase / glutathione hydrolase: ggt.
* R-S-Cysteinylglycine <=> S-Substituted L-cysteine. R-S-Cysteinylglycine + H2O <=> S-Substituted L-cysteine + Glycine (R04951, EC 3.4.11.1, 3.4.11.2). Catalysed by leucyl aminopeptidase: KV697_02665, KV697_03990; aminopeptidase N: pepN, KV697_19575.
* Glutathione disulfide <=> Glutathione. 2 Glutathione + NADP+ <=> Glutathione disulfide + NADPH + H+ (R00115, EC 1.8.1.7). Catalysed by glutathione reductase (NADPH): gor (KV697_07560).
* Glutathione disulfide <=> Glutathione. Hydrogen peroxide + 2 Glutathione <=> Glutathione disulfide + 2 H2O (R00274, EC 1.11.1.9). Catalysed by glutathione peroxidase: KV697_03410.
* Glutathione disulfide <=> Glutathione. 2 Glutathione + ROOH <=> Glutathione disulfide + H2O + ROH (R12578, EC 1.11.1.27). Catalysed by glutaredoxin/glutathione-dependent peroxiredoxin: KV697_03870.
* L-Fucose <=> L-Fucono-1,5-lactone. L-Fucose + NAD+ <=> L-Fucono-1,5-lactone + NADH + H+ (R08926, EC 1.1.1.122). Catalysed by D-threo-aldose 1-dehydrogenase: KV697_17460.
* Nitroalkane <=> Nitrite. Ethylnitronate + Oxygen + Reduced FMN <=> Acetaldehyde + Nitrite + FMN + H2O (R00025, EC 1.13.12.16). Catalysed by nitronate monooxygenase: KV697_03655, KV697_07485.
* Peptide <=> L-Proline. Peptide + H2O <=> L-Proline + Peptide (R00135, EC 3.4.11.5). Catalysed by proline iminopeptidase: KV697_09945.
* 4-Hydroxy-2-oxoglutarate <=> Glyoxylate. 4-Hydroxy-2-oxoglutarate <=> Pyruvate + Glyoxylate (R00470, EC 4.1.3.42). Catalysed by 2-dehydro-3-deoxyphosphogluconate aldolase / (4S)-4-hydroxy-2-oxoglutarate aldolase: eda.
* L-Asparagine <=> L-Aspartate. L-Asparagine + H2O <=> L-Aspartate + Ammonia (R00485, EC 3.5.1.1). Catalysed by L-asparaginase / beta-aspartyl-peptidase: KV697_11880.
* ITP <=> IMP. ITP + H2O <=> IMP + Diphosphate (R00720, EC 3.6.1.66). Catalysed by XTP/dITP diphosphohydrolase: rdgB; nucleoside triphosphate diphosphatase: mazG.
* ITP <=> IDP. ATP + IDP <=> ADP + ITP (R00722, EC 2.7.4.6). Catalysed by nucleoside-diphosphate kinase: ndk.
* Ethanol <=> Acetaldehyde. Ethanol + NADP+ <=> Acetaldehyde + NADPH + H+ (R00746, EC 1.1.1.2). Catalysed by alcohol dehydrogenase (NADP+): KV697_12035.
* Ethanol <=> Acetaldehyde. Ethanol + NAD+ <=> Acetaldehyde + NADH + H+ (R00754, EC 1.1.1.1). Catalysed by S-(hydroxymethyl)glutathione dehydrogenase / alcohol dehydrogenase: KV697_05500; alcohol dehydrogenase, propanol-preferring: adhP.
* Sucrose 6'-phosphate <=> UDP-glucose. UDP-glucose + D-Fructose 6-phosphate <=> UDP + Sucrose 6'-phosphate (R00766, EC 2.4.1.14). Catalysed by sucrose-phosphate synthase: KV697_04430.
* Dolichyl phosphate D-mannose <=> GDP-mannose + Dolichyl phosphate. GDP-mannose + Dolichyl phosphate <=> GDP + Dolichyl phosphate D-mannose (R01009, EC 2.4.1.83). Catalysed by dolichol-phosphate mannosyltransferase: KV697_07285, KV697_19770.
* ADP-ribose <=> D-Ribose 5-phosphate. ADP-ribose + H2O <=> AMP + D-Ribose 5-phosphate (R01054, EC 3.6.1.13, 3.6.1.-). Catalysed by ADP-ribose diphosphatase: KV697_15580.
* Acyl-[acyl-carrier protein] <=> trans-2,3-Dehydroacyl-[acyl-carrier protein]. Acyl-[acyl-carrier protein] + NADP+ <=> trans-2,3-Dehydroacyl-[acyl-carrier protein] + NADPH + H+ (R01404, EC 1.3.1.10). Catalysed by enoyl-[acyl-carrier protein] reductase I: fabI.
* 1,4-beta-D-Xylan <=> D-Xylose. D-Xylose + 1,4-beta-D-Xylan <=> 1,4-beta-D-Xylan + H2O (R01433, EC 3.2.1.37). Catalysed by xylan 1,4-beta-xylosidase: KV697_01335, KV697_03165.
* D-Xylose <=> D-Xylonolactone. D-Xylose + NAD+ <=> D-Xylonolactone + NADH + H+ (R01429, EC 1.1.1.175). Catalysed by D-xylose 1-dehydrogenase: KV697_15380.
* D-Xylonolactone <=> D-Xylonate. D-Xylonolactone + H2O <=> D-Xylonate (R02427, EC 3.1.1.110). Catalysed by xylono-1,5-lactonase: KV697_15385.
* D-Xylonate <=> 2-Dehydro-3-deoxy-D-xylonate. D-Xylonate <=> 2-Dehydro-3-deoxy-D-xylonate + H2O (R02429, EC 4.2.1.82). Catalysed by xylonate dehydratase: KV697_15370.
* D-Xylose <=> D-Xylulose (R01432, EC 5.3.1.5). Catalysed by xylose isomerase: xylA.
* Cob(I)alamin <=> Cobamide coenzyme. ATP + Cob(I)alamin <=> Triphosphate + Cobamide coenzyme (R01492, EC 2.5.1.17). Catalysed by cob(I)alamin adenosyltransferase: KV697_10600; cob(I)alamin adenosyltransferase: cobO.
* Deoxycytidine <=> dCMP. dCMP + H2O <=> Deoxycytidine + Orthophosphate (R01664, EC 3.1.3.5). Catalysed by 5'/3'-nucleotidase: surE.
* Pyridoxal <=> Pyridoxine. Pyridoxine + NADP+ <=> Pyridoxal + NADPH + H+ (R01708, EC 1.1.1.65). Catalysed by pyridoxine 4-dehydrogenase: KV697_00605.
* Pyridoxal <=> Pyridoxamine. Pyridoxamine + H2O + Oxygen <=> Pyridoxal + Ammonia + Hydrogen peroxide (R01710, EC 1.4.3.5). Catalysed by pyridoxamine 5'-phosphate oxidase: pdxH.
* Pyridoxal <=> Pyridoxine. Pyridoxine + Oxygen <=> Pyridoxal + Hydrogen peroxide (R01711, EC 1.4.3.5). Catalysed by pyridoxamine 5'-phosphate oxidase: pdxH.
* (R)-S-Lactoylglutathione <=> (R)-Lactate. (R)-S-Lactoylglutathione + H2O <=> Glutathione + (R)-Lactate (R01736, EC 3.1.2.6). Catalysed by hydroxyacylglutathione hydrolase: gloB (KV697_08160), KV697_13180.
* O-Acetyl-L-homoserine <=> L-Homoserine. Acetyl-CoA + L-Homoserine <=> CoA + O-Acetyl-L-homoserine (R01776, EC 2.3.1.31). Catalysed by homoserine O-acetyltransferase/O-succinyltransferase: KV697_13015.
* N-Methylhistamine <=> Methylimidazole acetaldehyde. N-Methylhistamine + H2O + Oxygen <=> Methylimidazole acetaldehyde + Ammonia + Hydrogen peroxide (R04674, EC 1.4.3.4). Catalysed by monoamine oxidase: KV697_04930.
* Mannitol <=> D-Mannitol 1-phosphate. D-Mannitol 1-phosphate + H2O <=> Mannitol + Orthophosphate (R02167, EC 3.1.3.22). Catalysed by mannitol-1-/sugar-/sorbitol-6-phosphatase: KV697_17255.
* Nicotinamide-beta-riboside <=> Nicotinamide D-ribonucleotide. Nicotinamide D-ribonucleotide + H2O <=> Nicotinamide-beta-riboside + Orthophosphate (R02323, EC 3.1.3.5). Catalysed by 5'/3'-nucleotidase: surE.
* Nicotinamide D-ribonucleotide <=> NAD+. NAD+ + H2O <=> AMP + Nicotinamide D-ribonucleotide (R00103, EC 3.6.1.22, 3.6.1.9). Catalysed by NAD+ diphosphatase: nudC; nucleoside triphosphate diphosphatase: mazG.
* Nicotinamide D-ribonucleotide <=> NAD+. ATP + Nicotinamide D-ribonucleotide <=> Diphosphate + NAD+ (R00137, EC 2.7.7.18). Catalysed by nicotinate-nucleotide adenylyltransferase: KV697_08080.
* Nicotinamide D-ribonucleotide <=> Nicotinate D-ribonucleotide. Nicotinamide D-ribonucleotide + H2O <=> Nicotinate D-ribonucleotide + Ammonia (R02322, EC 3.5.1.42). Catalysed by nicotinamide-nucleotide amidase: KV697_02560.
* L-Rhamnofuranose <=> L-Rhamnono-1,4-lactone. L-Rhamnofuranose + NAD+ <=> L-Rhamnono-1,4-lactone + NADH + H+ (R03942, EC 1.1.1.173). Catalysed by L-rhamnose 1-dehydrogenase: KV697_00800.
* L-Rhamnonate <=> 2-Dehydro-3-deoxy-L-rhamnonate. L-Rhamnonate <=> 2-Dehydro-3-deoxy-L-rhamnonate + H2O (R03774, EC 4.2.1.90). Catalysed by L-rhamnonate dehydratase: rhmD (KV697_00805).
* 2-Dehydro-3-deoxy-L-rhamnonate <=> 2,4-Diketo-3-deoxy-L-fuconate. 2-Dehydro-3-deoxy-L-rhamnonate + NAD+ <=> 2,4-Diketo-3-deoxy-L-fuconate + NADH + H+ (R11339, EC 1.1.1.401). Catalysed by 2-dehydro-3-deoxy-L-rhamnonate dehydrogenase (NAD+): KV697_00815.
* 2,4-Diketo-3-deoxy-L-fuconate <=> (S)-Lactate. 2,4-Diketo-3-deoxy-L-fuconate + H2O <=> (S)-Lactate + Pyruvate (R10691, EC 3.7.1.26). Catalysed by 2,4-didehydro-3-deoxy-L-rhamnonate hydrolase: KV697_00810.
* Deoxycytidine <=> Deoxyuridine. Deoxycytidine + H2O <=> Deoxyuridine + Ammonia (R02485, EC 3.5.4.5). Catalysed by cytidine deaminase: KV697_16445.
* Deoxyuridine <=> dUMP. ATP + Deoxyuridine <=> ADP + dUMP (R02099, EC 2.7.1.21). Catalysed by thymidine kinase: KV697_14475.
* Deoxyuridine <=> dUMP. dUMP + H2O <=> Deoxyuridine + Orthophosphate (R02102, EC 3.1.3.5). Catalysed by 5'/3'-nucleotidase: surE.
* (R)-S-Lactoylglutathione <=> Methylglyoxal. (R)-S-Lactoylglutathione <=> Glutathione + Methylglyoxal (R02530, EC 4.4.1.5). Catalysed by lactoylglutathione lyase: KV697_00435, KV697_08155, gloA (KV697_10055).
* beta-D-Fructose 6-phosphate <=> alpha-D-Glucose 6-phosphate. alpha-D-Glucose 6-phosphate <=> beta-D-Fructose 6-phosphate (R02740, EC 5.3.1.9). Catalysed by glucose-6-phosphate isomerase: pgi.
* 3-Oxoacyl-[acyl-carrier protein] <=> (3R)-3-Hydroxyacyl-[acyl-carrier protein]. (3R)-3-Hydroxyacyl-[acyl-carrier protein] + NADP+ <=> 3-Oxoacyl-[acyl-carrier protein] + NADPH + H+ (R02767, EC 1.1.1.100). Catalysed by 3-oxoacyl-[acyl-carrier protein] reductase: KV697_00595, KV697_00925, fabG, KV697_15695.
* (3R)-3-Hydroxyacyl-[acyl-carrier protein] <=> trans-2,3-Dehydroacyl-[acyl-carrier protein]. (3R)-3-Hydroxyacyl-[acyl-carrier protein] <=> trans-2,3-Dehydroacyl-[acyl-carrier protein] + H2O (R10208, EC 4.2.1.59). Catalysed by 3-hydroxyacyl-[acyl-carrier-protein] dehydratase: fabZ.
* UDP-N-acetylmuramoyl-L-alanine <=> UDP-N-acetylmuramoyl-L-alanyl-D-glutamate. ATP + UDP-N-acetylmuramoyl-L-alanine + D-Glutamate <=> ADP + Orthophosphate + UDP-N-acetylmuramoyl-L-alanyl-D-glutamate (R02783, EC 6.3.2.9). Catalysed by UDP-N-acetylmuramoylalanine--D-glutamate ligase: murD (KV697_05700).
* UDP-N-acetylmuramoyl-L-alanyl-gamma-D-glutamyl-L-lysine <=> UDPMurNAc(oyl-L-Ala-D-gamma-Glu-L-Lys-D-Ala-D-Ala). ATP + UDP-N-acetylmuramoyl-L-alanyl-gamma-D-glutamyl-L-lysine + D-Alanyl-D-alanine <=> ADP + Orthophosphate + UDPMurNAc(oyl-L-Ala-D-gamma-Glu-L-Lys-D-Ala-D-Ala) (R04573, EC 6.3.2.10). Catalysed by UDP-N-acetylmuramoyl-tripeptide--D-alanyl-D-alanine ligase: KV697_05710.
* UDPMurNAc(oyl-L-Ala-D-gamma-Glu-L-Lys-D-Ala-D-Ala) <=> MurAc(oyl-L-Ala-D-gamma-Glu-L-Lys-D-Ala-D-Ala)-diphospho-undecaprenol. UDPMurNAc(oyl-L-Ala-D-gamma-Glu-L-Lys-D-Ala-D-Ala) + di-trans,poly-cis-Undecaprenyl phosphate <=> UMP + MurAc(oyl-L-Ala-D-gamma-Glu-L-Lys-D-Ala-D-Ala)-diphospho-undecaprenol (R05629, EC 2.7.8.13). Catalysed by phospho-N-acetylmuramoyl-pentapeptide-transferase: mraY.
* MurAc(oyl-L-Ala-D-gamma-Glu-L-Lys-D-Ala-D-Ala)-diphospho-undecaprenol <=> Undecaprenyl-diphospho-N-acetylmuramoyl-(N-acetylglucosamine)-L-alanyl-gamma-D-glutamyl-L-lysyl-D-alanyl-D-alanine. MurAc(oyl-L-Ala-D-gamma-Glu-L-Lys-D-Ala-D-Ala)-diphospho-undecaprenol + UDP-N-acetyl-alpha-D-glucosamine <=> Undecaprenyl-diphospho-N-acetylmuramoyl-(N-acetylglucosamine)-L-alanyl-gamma-D-glutamyl-L-lysyl-D-alanyl-D-alanine + UDP (R05662, EC 2.4.1.227). Catalysed by UDP-N-acetylglucosamine--N-acetylmuramyl-(pentapeptide) pyrophosphoryl-undecaprenol N-acetylglucosamine transferase: murG.
* XTP <=> Xanthosine 5'-phosphate. XTP + H2O <=> Xanthosine 5'-phosphate + Diphosphate (R02720, EC 3.6.1.66). Catalysed by XTP/dITP diphosphohydrolase: rdgB.
* 5-Hydroxyindoleacetaldehyde <=> Serotonin. Serotonin + H2O + Oxygen <=> 5-Hydroxyindoleacetaldehyde + Ammonia + Hydrogen peroxide (R02908, EC 1.4.3.4). Catalysed by monoamine oxidase: KV697_04930.
* Pantetheine <=> Pantetheine 4'-phosphate. ATP + Pantetheine <=> ADP + Pantetheine 4'-phosphate (R02971, EC 2.7.1.33). Catalysed by type III pantothenate kinase: KV697_04110.
* Leukotriene B4 <=> Leukotriene A4. Leukotriene A4 + H2O <=> Leukotriene B4 (R03057, EC 3.3.2.6). Catalysed by leukotriene-A4 hydrolase: KV697_08615.
* UDP-N-acetylmuramoyl-L-alanine <=> UDP-N-acetylmuramate. ATP + UDP-N-acetylmuramate + L-Alanine <=> ADP + Orthophosphate + UDP-N-acetylmuramoyl-L-alanine (R03193, EC 6.3.2.8). Catalysed by UDP-N-acetylmuramate--alanine ligase: murC (KV697_05685), KV697_08125.
* 3'-AMP <=> Adenosine. 3'-AMP + H2O <=> Adenosine + Orthophosphate (R01562, EC 3.1.3.6). Catalysed by 5'/3'-nucleotidase: surE.
* 3'-UMP <=> Uridine. 3'-UMP + H2O <=> Uridine + Orthophosphate (R01877, EC 3.1.3.6). Catalysed by 5'/3'-nucleotidase: surE.
* Carbamate <=> Carbamoyl phosphate. ATP + Carbamate <=> ADP + Carbamoyl phosphate (R01395, EC 6.3.5.5). Catalysed by carbamoyl-phosphate synthase large subunit: carB; carbamoyl-phosphate synthase small subunit: carA.
* D-Allose 6-phosphate <=> D-Allulose 6-phosphate (R09030, EC 5.3.1.6). Catalysed by ribose 5-phosphate isomerase B: rpiB.
* L-Selenocysteine <=> L-Alanine + Hydrogen selenide. L-Selenocysteine + Reduced acceptor <=> Hydrogen selenide + L-Alanine + Acceptor (R03599, EC 4.4.1.16). Catalysed by cysteine desulfurase / selenocysteine lyase: KV697_17240.
* Aminoacetone <=> Methylglyoxal. Aminoacetone + H2O + Oxygen <=> Methylglyoxal + Ammonia + Hydrogen peroxide (R02529, EC 1.4.3.4). Catalysed by monoamine oxidase: KV697_04930.
* Phylloquinone <=> Phylloquinol. Phylloquinone + NADH + H+ <=> Phylloquinol + NAD+ (R03816, EC 1.6.5.2). Catalysed by NAD(P)H dehydrogenase (quinone): wrbA.
* Glutaminyl-tRNA <=> L-Glutamyl-tRNA(Gln). Glutaminyl-tRNA + L-Glutamate + Orthophosphate + ADP <=> L-Glutamyl-tRNA(Gln) + L-Glutamine + ATP + H2O (R03905, EC 6.3.5.7). Catalysed by aspartyl-tRNA(Asn)/glutamyl-tRNA(Gln) amidotransferase subunit A: gatA (KV697_05360); aspartyl-tRNA(Asn)/glutamyl-tRNA(Gln) amidotransferase subunit B: gatB (KV697_05350); aspartyl-tRNA(Asn)/glutamyl-tRNA(Gln) amidotransferase subunit C: gatC (KV697_05365).
* 3'-CMP <=> Cytidine. 3'-CMP + H2O <=> Cytidine + Orthophosphate (R02370, EC 3.1.3.6). Catalysed by 5'/3'-nucleotidase: surE.
* 3-Hydroxyisovaleryl-CoA <=> 3-Methylcrotonyl-CoA. 3-Hydroxyisovaleryl-CoA <=> 3-Methylcrotonyl-CoA + H2O (R04137, EC 4.2.1.17). Catalysed by enoyl-CoA hydratase: KV697_08215.
* Globoside <=> alpha-D-Galactosyl-(1->4)-beta-D-galactosyl-(1->4)-beta-D-glucosyl-(1<->1)-ceramide. alpha-D-Galactosyl-(1->4)-beta-D-galactosyl-(1->4)-beta-D-glucosyl-(1<->1)-ceramide + N-Acetyl-D-galactosamine <=> Globoside + H2O (R04184, EC 3.2.1.52). Catalysed by hexosaminidase: KV697_06545.
* alpha-D-Galactosyl-(1->4)-beta-D-galactosyl-(1->4)-beta-D-glucosyl-(1<->1)-ceramide <=> Lactosylceramide. alpha-D-Galactosyl-(1->4)-beta-D-galactosyl-(1->4)-beta-D-glucosyl-(1<->1)-ceramide + H2O <=> D-Galactose + Lactosylceramide (R03618, EC 3.2.1.22). Catalysed by alpha-galactosidase: KV697_00230, KV697_03155, KV697_04660.
* (2S,3S)-3-Hydroxy-2-methylbutanoyl-CoA <=> 2-Methylbut-2-enoyl-CoA. (2S,3S)-3-Hydroxy-2-methylbutanoyl-CoA <=> 2-Methylbut-2-enoyl-CoA + H2O (R04204, EC 4.2.1.17). Catalysed by enoyl-CoA hydratase: KV697_08215.
* 4-Hydroxyphenylethanol <=> 4-Hydroxyphenylacetaldehyde. 4-Hydroxyphenylethanol + NAD+ <=> 4-Hydroxyphenylacetaldehyde + NADH + H+ (R04304, EC 1.1.1.90). Catalysed by aryl-alcohol dehydrogenase: KV697_00075.
* O-1-Alk-1-enyl-2-acyl-sn-glycero-3-phosphoethanolamine <=> 1-Alkenyl-2-acylglycerol. O-1-Alk-1-enyl-2-acyl-sn-glycero-3-phosphoethanolamine + H2O <=> 1-Alkenyl-2-acylglycerol + Ethanolamine phosphate (R07381, EC 3.1.4.3). Catalysed by phospholipase C: KV697_18165.
* N-Acetyl-D-galactosaminyl-(N-acetylneuraminyl)-D-galactosyl-D-glucosylceramide <=> GM3. N-Acetyl-D-galactosaminyl-(N-acetylneuraminyl)-D-galactosyl-D-glucosylceramide + H2O <=> GM3 + N-Acetyl-D-galactosamine (R04586, EC 3.2.1.52). Catalysed by hexosaminidase: KV697_06545.
* Phenylpropanoate <=> cis-3-(Carboxy-ethyl)-3,5-cyclo-hexadiene-1,2-diol. Phenylpropanoate + Oxygen + NADH + H+ <=> cis-3-(Carboxy-ethyl)-3,5-cyclo-hexadiene-1,2-diol + NAD+ (R06782, EC 1.14.12.19). Catalysed by 3-phenylpropionate/trans-cinnamate dioxygenase ferredoxin reductase component: KV697_04665.
* 5-Hydroxykynurenamine <=> 4,6-Dihydroxyquinoline. 5-Hydroxykynurenamine + H2O + Oxygen <=> 4,6-Dihydroxyquinoline + Ammonia + Hydrogen peroxide + H2O (R04908, EC 1.4.3.4). Catalysed by monoamine oxidase: KV697_04930.
* L-Selenocystathionine <=> Selenohomocysteine. L-Selenocystathionine + H2O <=> Selenohomocysteine + Ammonia + Pyruvate (R04941, EC 4.4.1.13). Catalysed by cysteine-S-conjugate beta-lyase: metC.
* Selenohomocysteine <=> L-Selenomethionine. Selenohomocysteine + 5-Methyltetrahydropteroyltri-L-glutamate <=> L-Selenomethionine + Tetrahydropteroyltri-L-glutamate (R09365, EC 2.1.1.13). Catalysed by 5-methyltetrahydrofolate--homocysteine methyltransferase: metH, KV697_06235.
* L-Selenomethionine <=> Methaneselenol. L-Selenomethionine + H2O <=> Methaneselenol + Ammonia + 2-Oxobutanoate (R04770, EC 4.4.1.11). Catalysed by methionine-gamma-lyase: KV697_14845, KV697_16000.
* L-Selenomethionine <=> Selenomethionyl-tRNA(Met). ATP + L-Selenomethionine + tRNA(Met) <=> AMP + Diphosphate + Selenomethionyl-tRNA(Met) (R04773, EC 6.1.1.10). Catalysed by methionyl-tRNA synthetase: metG (KV697_02490).
* D-Urobilinogen <=> Bilirubin beta-diglucuronide. Bilirubin beta-diglucuronide + 2 H2O + 3 Reduced acceptor <=> D-Urobilinogen + 2 D-Glucuronate + 3 Acceptor (R04979, EC 3.2.1.31). Catalysed by beta-glucuronidase: KV697_01360.
* GA2 <=> Lactosylceramide. GA2 + H2O <=> Lactosylceramide + N-Acetyl-D-galactosamine (R03492, EC 3.2.1.52). Catalysed by hexosaminidase: KV697_06545.
* Guanosine 3'-phosphate <=> Guanosine. Guanosine 3'-phosphate + H2O <=> Guanosine + Orthophosphate (R02148, EC 3.1.3.6). Catalysed by 5'/3'-nucleotidase: surE.
* trans-3-Chloroallyl aldehyde <=> trans-3-Chloro-2-propene-1-ol. trans-3-Chloro-2-propene-1-ol + NAD+ <=> trans-3-Chloroallyl aldehyde + NADH + H+ (R05233, EC 1.1.1.1). Catalysed by S-(hydroxymethyl)glutathione dehydrogenase / alcohol dehydrogenase: KV697_05500; alcohol dehydrogenase, propanol-preferring: adhP.
* cis-3-Chloroallyl aldehyde <=> cis-3-Chloro-2-propene-1-ol. cis-3-Chloro-2-propene-1-ol + NAD+ <=> cis-3-Chloroallyl aldehyde + NADH + H+ (R05234, EC 1.1.1.1). Catalysed by S-(hydroxymethyl)glutathione dehydrogenase / alcohol dehydrogenase: KV697_05500; alcohol dehydrogenase, propanol-preferring: adhP.
* cis-2-Chloro-4-carboxymethylenebut-2-en-1,4-olide <=> 2-Chloromaleylacetate. cis-2-Chloro-4-carboxymethylenebut-2-en-1,4-olide + H2O <=> 2-Chloromaleylacetate (R05511, EC 3.1.1.45). Catalysed by carboxymethylenebutenolidase: KV697_09190, KV697_12450.
* Cobalt-precorrin 3 <=> Cobalt-precorrin 4. Cobalt-precorrin 3 + S-Adenosyl-L-methionine <=> Cobalt-precorrin 4 + S-Adenosyl-L-homocysteine (R05809, EC 2.1.1.131). Catalysed by precorrin-3B C17-methyltransferase / cobalt-factor III methyltransferase: cobJ.
* L-Allothreonine <=> Glycine. L-Allothreonine <=> Glycine + Acetaldehyde (R06171, EC 4.1.2.48). Catalysed by threonine aldolase: KV697_11580, KV697_14415.
* 2-Fluorobenzoate <=> 2-Fluorocyclohexadiene-cis,cis-1,2-diol-1-carboxylate. 2-Fluorobenzoate + NADH + H+ + Oxygen <=> 2-Fluorocyclohexadiene-cis,cis-1,2-diol-1-carboxylate + NAD+ (R08100, EC 1.14.12.10). Catalysed by benzoate/toluate 1,2-dioxygenase subunit alpha: KV697_00115; benzoate/toluate 1,2-dioxygenase subunit beta: benB; benzoate/toluate 1,2-dioxygenase reductase component: KV697_00105.
* 3-Fluorobenzoate <=> 5-Fluorocyclohexadiene-cis,cis-1,2-diol-1-carboxylate. 3-Fluorobenzoate + NADH + H+ + Oxygen <=> 5-Fluorocyclohexadiene-cis,cis-1,2-diol-1-carboxylate + NAD+ (R08109, EC 1.14.12.10). Catalysed by benzoate/toluate 1,2-dioxygenase subunit alpha: KV697_00115; benzoate/toluate 1,2-dioxygenase subunit beta: benB; benzoate/toluate 1,2-dioxygenase reductase component: KV697_00105.
* 5-Fluorocyclohexadiene-cis,cis-1,2-diol-1-carboxylate <=> 4-Fluorocatechol. 5-Fluorocyclohexadiene-cis,cis-1,2-diol-1-carboxylate + NAD+ <=> 4-Fluorocatechol + NADH + CO2 + H+ (R08112, EC 1.3.1.25). Catalysed by dihydroxycyclohexadiene carboxylate dehydrogenase: KV697_00100.
* 4-Fluorocatechol <=> 3-Fluoro-cis,cis-muconate. 4-Fluorocatechol + Oxygen <=> 3-Fluoro-cis,cis-muconate (R08115, EC 1.13.11.1). Catalysed by catechol 1,2-dioxygenase: KV697_00120.
* 3-Fluoro-cis,cis-muconate <=> 4-Fluoromuconolactone (R08116, EC 5.5.1.1). Catalysed by muconate cycloisomerase: KV697_00130.
* 4-Fluoromuconolactone <=> 2-Maleylacetate. 4-Fluoromuconolactone + H2O <=> 2-Maleylacetate + Hydrofluoric acid (R08121, EC 3.1.1.45). Catalysed by carboxymethylenebutenolidase: KV697_09190, KV697_12450.
* 4-Fluorobenzoate <=> 4-Fluorocyclohexadiene-cis,cis-1,2-diol-1-carboxylate. 4-Fluorobenzoate + NADH + H+ + Oxygen <=> 4-Fluorocyclohexadiene-cis,cis-1,2-diol-1-carboxylate + NAD+ (R08110, EC 1.14.12.10). Catalysed by benzoate/toluate 1,2-dioxygenase subunit alpha: KV697_00115; benzoate/toluate 1,2-dioxygenase subunit beta: benB; benzoate/toluate 1,2-dioxygenase reductase component: KV697_00105.
* 4-Fluorocyclohexadiene-cis,cis-1,2-diol-1-carboxylate <=> 4-Fluorocatechol. 4-Fluorocyclohexadiene-cis,cis-1,2-diol-1-carboxylate + NAD+ <=> 4-Fluorocatechol + NADH + CO2 + H+ (R08113, EC 1.3.1.25). Catalysed by dihydroxycyclohexadiene carboxylate dehydrogenase: KV697_00100.
* Linamarin <=> Acetone cyanohydrin. Linamarin + H2O <=> Acetone cyanohydrin + beta-D-Glucose (R10040, EC 3.2.1.21). Catalysed by beta-glucosidase: KV697_00220, KV697_03150, KV697_04400, KV697_18515, KV697_18540; beta-glucosidase: KV697_18125.
* 2-Dehydro-3-deoxy-L-fuconate <=> 2,4-Diketo-3-deoxy-L-fuconate. 2-Dehydro-3-deoxy-L-fuconate + NAD+ <=> 2,4-Diketo-3-deoxy-L-fuconate + NADH + H+ (R10690, EC 1.1.1.434). Catalysed by 2-dehydro-3-deoxy-L-fuconate 4-dehydrogenase: KV697_17450.
* L-Rhamnose <=> L-Rhamnono-1,4-lactone. L-Rhamnose + NADP+ <=> L-Rhamnono-1,4-lactone + NADPH + H+ (R10788, EC 1.1.1.377, 1.1.1.378). Catalysed by L-rhamnose 1-dehydrogenase: KV697_00800.
* (S)-2-Aminobutanoate <=> 2-Oxobutanoate. (S)-2-Aminobutanoate + 2-Oxoglutarate <=> 2-Oxobutanoate + L-Glutamate (R10991, EC 2.6.1.42). Catalysed by branched-chain amino acid aminotransferase: KV697_19385.
* (S)-2-Aminobutanoate <=> gamma-L-Glutamyl-L-2-aminobutyrate. ATP + L-Glutamate + (S)-2-Aminobutanoate <=> ADP + Orthophosphate + gamma-L-Glutamyl-L-2-aminobutyrate (R10993, EC 6.3.2.2). Catalysed by glutamate---cysteine ligase: KV697_15830.
* gamma-L-Glutamyl-L-2-aminobutyrate <=> Ophthalmate. ATP + gamma-L-Glutamyl-L-2-aminobutyrate + Glycine <=> ADP + Orthophosphate + Ophthalmate (R10994, EC 6.3.2.3). Catalysed by glutathione synthase: gshB.
* L-Rhamnose <=> L-Rhamnono-1,4-lactone. L-Rhamnose + NAD+ <=> L-Rhamnono-1,4-lactone + NADH + H+ (R10995, EC 1.1.1.378). Catalysed by L-rhamnose 1-dehydrogenase: KV697_00800.
* Acyl-[acyl-carrier protein] <=> Acyl phosphate. Acyl-[acyl-carrier protein] + Orthophosphate <=> Acyl phosphate + Acyl-carrier protein (R12240, EC 2.3.1.274). Catalysed by phosphate acyltransferase: plsX (KV697_13160).
* Daidzin <=> Daidzein. Daidzin + H2O <=> Daidzein + beta-D-Glucose (R13051, EC 3.2.1.21). Catalysed by beta-glucosidase: KV697_00220, KV697_03150, KV697_04400, KV697_18515, KV697_18540; beta-glucosidase: KV697_18125.
* Acyl-[acyl-carrier protein] + Malonyl-[acyl-carrier protein] <=> 3-Oxoacyl-[acyl-carrier protein] + CO2 + Acyl-carrier protein (R02768, EC 2.3.1.179). Catalysed by 3-oxoacyl-[acyl-carrier-protein] synthase II: fabF.

[Other genes on the map]
* petA (KV697_07400): ubiquinol-cytochrome c reductase iron-sulfur subunit [K00411; EC 7.1.1.8]
* KV697_07405: cytochrome b/b6 [K00412]
* KV697_07410: cytochrome c1 [K00413]
* cydX (KV697_11360): cytochrome bd-I oxidase subunit CydX [K00424; EC 7.1.1.7]
* KV697_07315: hypothetical protein [K02109]
* KV697_07320: ATPase [K02109]
* atpA (KV697_08465): F0F1 ATP synthase subunit alpha [K02111; EC 7.1.2.2, 7.2.2.1]
* atpD (KV697_08450): F0F1 ATP synthase subunit beta [K02112; EC 7.1.2.2, 7.2.2.1]
* KV697_08470: F0F1 ATP synthase subunit delta [K02113]
* KV697_08440: ATP synthase F1 subunit epsilon [K02114]
* KV697_08460: F0F1 ATP synthase subunit gamma [K02115]
* KV697_12045: cytochrome c oxidase assembly protein [K02258]
* ctaD (KV697_12020): cytochrome c oxidase subunit I [K02274; EC 7.1.1.9]
* coxB (KV697_05245): cytochrome c oxidase subunit II [K02275; EC 7.1.1.9]
* coxB (KV697_12015): cytochrome c oxidase subunit II [K02275; EC 7.1.1.9]
* KV697_12050: cytochrome c oxidase subunit 3 [K02276; EC 7.1.1.9]
* cyoC (KV697_02265): cytochrome o ubiquinol oxidase subunit III [K02299]
* KV697_15755: cytochrome (ubi)quinol oxidase subunit III [K02299]
* cyoD (KV697_02270): cytochrome o ubiquinol oxidase subunit IV [K02300]
* cyoD (KV697_15760): cytochrome o ubiquinol oxidase subunit IV [K02300]
* KV697_05720: penicillin-binding protein 2 [K03587; EC 3.4.16.4]
* mtgA (KV697_04990): monofunctional biosynthetic peptidoglycan transglycosylase [K03814; EC 2.4.99.28]
* KV697_02915: NAD(P)/FAD-dependent oxidoreductase [K03885; EC 1.6.5.9]
* KV697_12960: PBP1A family penicillin-binding protein [K05366; EC 2.4.99.28, 3.4.16.4]
* KV697_16035: transglycosylase domain-containing protein [K05366; EC 2.4.99.28, 3.4.16.4]
* mrdA (KV697_03565): penicillin-binding protein 2 [K05515; EC 3.4.16.4]
* KV697_01100: D-alanyl-D-alanine carboxypeptidase [K07258; EC 3.4.16.4]
* KV697_06290: M15 family metallopeptidase [K07260; EC 3.4.17.14]
* KV697_07490: cytochrome c family protein [K08738]
* KV697_17385: c-type cytochrome [K08738]
* KV697_19130: c-type cytochrome [K08738]
* ctaD (KV697_05250): cytochrome c oxidase subunit I [K15408; EC 7.1.1.9]
* KV697_16690: NAD(P)H-binding protein [K28561; EC 1.-.-.-]
* KV697_17480: L-rhamnose mutarotase [K29028; EC 5.1.3.29]

The pathway described above: Metabolic pathways - Sphingomonas sanguinis
KEGG pathway ssag01100

[Modules complete in this genome]
* Valine/isoleucine biosynthesis, pyruvate => valine / 2-oxobutanoate => isoleucine (M00019)
* Serine biosynthesis, glycerate-3P => serine (M00020)
* Cysteine biosynthesis, serine => cysteine (M00021)
* Shikimate pathway, phosphoenolpyruvate + erythrose-4P => chorismate (M00022)
* Tryptophan biosynthesis, chorismate => tryptophan (M00023)
* Phenylalanine biosynthesis, chorismate => phenylpyruvate => phenylalanine (M00024)
* Tetrahydrofolate biosynthesis, GTP => THF (M00126)
* Histidine biosynthesis, PRPP => histidine (M00026)
* Ornithine biosynthesis, glutamate => ornithine (M00028)
* De novo purine biosynthesis, PRPP + glutamine => IMP (M00048)
* Adenine ribonucleotide biosynthesis, IMP => ADP,ATP (M00049)
* Guanine ribonucleotide biosynthesis, IMP => GDP,GTP (M00050)
* Pyrimidine ribonucleotide biosynthesis, UMP => UDP/UTP,CDP/CTP (M00052)
* Polyamine biosynthesis, arginine => ornithine => putrescine (M00134)
* Deoxyribonucleotide biosynthesis, ADP/GDP/CDP/UDP => dATP/dGTP/dCTP/dUTP (M00053)
* Tyrosine biosynthesis, chorismate => arogenate => tyrosine (M00040)
* beta-Oxidation, acyl-CoA synthesis (M00086)
* Glucuronate degradation, glucuronate => pyruvate + glyceraldehyde-3P (M00061)
* Cytochrome bd ubiquinol oxidase (M00153)
* Tyrosine degradation, tyrosine => homogentisate (M00044)
* NADH:quinone oxidoreductase, prokaryotes (M00144)
* Succinate dehydrogenase, prokaryotes (M00149)
* Citrate cycle, first carbon oxidation, oxaloacetate => 2-oxoglutarate (M00010)
* Citrate cycle, second carbon oxidation, 2-oxoglutarate => oxaloacetate (M00011)
* Glyoxylate cycle (M00012)
* Glycolysis, core module involving three-carbon compounds (M00002)
* Gluconeogenesis, oxaloacetate => fructose-6P (M00003)
* Pentose phosphate pathway (Pentose phosphate cycle) (M00004)
* PRPP biosynthesis, ribose-5P => PRPP (M00005)
* Pentose phosphate pathway, oxidative phase, glucose-6P => ribulose-5P (M00006)
* NAD biosynthesis, aspartate => quinolinate => NAD (M00115)
* Glutathione biosynthesis, glutamate => glutathione (M00118)
* Pentose phosphate pathway, non-oxidative phase, fructose-6P => ribose-5P (M00007)
* Entner-Doudoroff pathway, glucose-6P => glyceraldehyde-3P + pyruvate (M00008)
* Citrate cycle (TCA cycle, Krebs cycle) (M00009)
* Proline biosynthesis, glutamate => proline (M00015)
* Lysine biosynthesis, succinyl-DAP pathway, aspartate => lysine (M00016)
* Threonine biosynthesis, aspartate => homoserine => threonine (M00018)
* Coenzyme A biosynthesis, pantothenate => CoA (M00120)
* Cobalamin biosynthesis, cobyrinate a,c-diamide => cobalamin (M00122)
* Biotin biosynthesis, pimeloyl-ACP/CoA => biotin (M00123)
* Lycopene biosynthesis, geranylgeranyl-PP => lycopene (M00097)
* Propanoyl-CoA metabolism, propanoyl-CoA => succinyl-CoA (M00741)
* Cytochrome bc1 complex respiratory unit (M00151)
* Cytochrome c oxidase, prokaryotes (M00155)
* UDP-Glc biosynthesis, Glc => UDP-Glc (M00549)
* Glycine cleavage system (M00621)
* Cytochrome o ubiquinol oxidase (M00417)
* Assimilatory nitrate reduction, nitrate => ammonia (M00531)
* Benzoate degradation, benzoate => catechol / methylbenzoate => methylcatechol (M00551)
* Trehalose biosynthesis, D-glucose-1P => trehalose (M00565)
* Catechol ortho-cleavage, catechol => 3-oxoadipate (M00568)
* Isoleucine biosynthesis, threonine => 2-oxobutanoate => isoleucine (M00570)
* F-type ATPase, prokaryotes and chloroplasts (M00157)
* Leucine biosynthesis, 2-oxoisovalerate => 2-oxoisocaproate (M00432)
* Fatty acid biosynthesis, initiation (M00082)
* Fatty acid biosynthesis, elongation (M00083)
* CAM (Crassulacean acid metabolism), dark (M00168)
* Pyruvate oxidation, pyruvate => acetyl-CoA (M00307)
* Phosphatidylcholine (PC) biosynthesis, PE => PC (M00091)
* Phosphatidylethanolamine (PE) biosynthesis, PA => PS => PE (M00093)
* CAM (Crassulacean acid metabolism), light (M00169)
* Arginine biosynthesis, ornithine => arginine (M00844)
* Glycogen degradation, glycogen => glucose-6P (M00855)
* dTDP-L-Rha biosynthesis, Glc-1P => dTDP-L-Rha (M00793)
* Glycogen biosynthesis, glucose-1P => glycogen/starch (M00854)
* Lipoic acid biosynthesis, plants and bacteria, octanoyl-ACP => dihydrolipoyl-E2/H (M00881)
* Molybdenum cofactor biosynthesis, GTP => molybdenum cofactor (M00880)
* Pyrimidine deoxyribonucleotide biosynthesis, UDP => dTTP (M00938)
* Proline degradation, proline => glutamate (M00970)
* Cobalamin biosynthesis, aerobic, uroporphyrinogen III => precorrin 2 => cobyrinate a,c-diamide (M00925)
* UDP-GlcNAc biosynthesis, prokaryotes, Fru-6P => UDP-GlcNAc (M00909)
* Adenine ribonucleotide degradation, AMP => Urate (M00958)
* UDP-MurNAc biosynthesis, Fru-6P => UDP-MurNAc (M00995)
* UDP-GlcA/GalA biosynthesis, UDP-Glc => UDP-GlcA => UDP-GalA (M00999)
* UDP-ManNAcA biosynthesis, UDP-GlcNAc => UDP-ManNAcA (M01014)
* Zeaxanthin biosynthesis, lycopene => beta-carotene => zeaxanthin (M01045)
* GDP-Man biosynthesis, Fru-6P => GDP-Man (M01000)
* GDP-6-deoxy-Tal biosynthesis, GDP-Man => GDP-6-deoxy-Tal (M01019)

[Related pathways]
* Glycolysis / Gluconeogenesis; Citrate cycle (TCA cycle); Pentose phosphate pathway; Pentose and glucuronate interconversions; Fructose and mannose metabolism; Galactose metabolism; Ascorbate and aldarate metabolism; Fatty acid biosynthesis; Fatty acid degradation; Steroid biosynthesis; Ubiquinone and other terpenoid-quinone biosynthesis; Oxidative phosphorylation; Arginine biosynthesis; Purine metabolism; Pyrimidine metabolism; Alanine, aspartate and glutamate metabolism; Glycine, serine and threonine metabolism; Monobactam biosynthesis; Cysteine and methionine metabolism; Valine, leucine and isoleucine degradation; Valine, leucine and isoleucine biosynthesis; Lysine biosynthesis; Lysine degradation; Arginine and proline metabolism; Carbapenem biosynthesis; Histidine metabolism; Tyrosine metabolism; Phenylalanine metabolism; Chlorocyclohexane and chlorobenzene degradation; Benzoate degradation; Fluorobenzoate degradation; Tryptophan metabolism; Phenylalanine, tyrosine and tryptophan biosynthesis; Novobiocin biosynthesis; beta-Alanine metabolism; Taurine and hypotaurine metabolism; Selenocompound metabolism; Cyanoamino acid metabolism; D-Amino acid metabolism; Glutathione metabolism; Starch and sucrose metabolism; Other glycan degradation; Other types of O-glycan biosynthesis; Mannose type O-glycan biosynthesis; Amino sugar and nucleotide sugar metabolism; Streptomycin biosynthesis; Polyketide sugar unit biosynthesis; Acarbose and validamycin biosynthesis; O-Antigen nucleotide sugar biosynthesis; Exopolysaccharide biosynthesis; Peptidoglycan biosynthesis; Teichoic acid biosynthesis; Glycerolipid metabolism; Inositol phosphate metabolism; Glycerophospholipid metabolism; alpha-Linolenic acid metabolism; Sphingolipid metabolism; Pyruvate metabolism; Xylene degradation; Toluene degradation; Chloroalkane and chloroalkene degradation; Naphthalene degradation; Aminobenzoate degradation; Glyoxylate and dicarboxylate metabolism; Nitrotoluene degradation; Propanoate metabolism; Styrene degradation; Butanoate metabolism; C5-Branched dibasic acid metabolism; One carbon pool by folate; Methane metabolism; Thiamine metabolism; Riboflavin metabolism; Vitamin B6 metabolism; Nicotinate and nicotinamide metabolism; Pantothenate and CoA biosynthesis; Biotin metabolism; Lipoic acid metabolism; Folate biosynthesis; Porphyrin metabolism; Terpenoid backbone biosynthesis; Limonene degradation; Carotenoid biosynthesis; Pinene, camphor and geraniol degradation; Nitrogen metabolism; Sulfur metabolism; Caprolactam degradation; Degradation of flavonoids; Biosynthesis of various plant secondary metabolites; Biosynthesis of unsaturated fatty acids
